AGORA2 Salmonella enterica subsp enterica serovar Agona str 28 O 08: Miscellaneous
Organism: Salmonella enterica subsp enterica serovar Agona str 28 O 08
17 reactions and 28 genes.

- ADP + beta-L-Aldose 1-phosphate <-> ADP-aldose + phosphate in the cytosol. ADP:alpha-D-aldose-1-phosphate adenylyltransferase, encoded by WP_001092269.1.
- Amide + H2O <-> R total + Ammonium in the cytosol. Amide hydrolase, encoded by SA28_RS20045 or WP_000789870.1.
- 2,3-bisphosphonato-D-glycerate(5-) + ATP + H+ <-> ADP + Cyclic 2,3-bisphospho-D-glycerate + phosphate in the cytosol. cyclic 2,3-diphosphoglycerate synthase, encoded by SA28_RS18520 or WP_001219244.1.
- L-arginine + Glyceraldehyde 3-phosphate <-> H+ + L-N2-(2-Carboxyethyl)arginine + phosphate in the cytosol. D-Glyceraldehyde 3-phosphate phosphatase, encoded by SA28_RS10475 or WP_000357288.1.
- CO2 + H2O <-> H+ + Bicarbonate in the cytosol. Carboxylic Acid Dissociation (EC 4.2.1.1), encoded by SA28_RS24455 or WP_000651591.1. MetaNetX MNXR2856.
- Peptidylproline-(Omega=0) <-> Peptidylproline-(Omega=180) in the cytosol. Peptidylproline Cis-Trans-Isomerase (EC 5.2.1.8), encoded by WP_000969432.1 or WP_000861341.1. Rhea 16240; KEGG R04273.
- N-Substituted-Aminoacyl-tRNA + H2O -> N-Substituted-Amino-Acid + tRNA in the cytosol. Aminoacyl-tRNA Aminoacylhydrolase (EC 3.1.1.29), encoded by SA28_RS23095. Rhea 54451; KEGG R04238.
- Peptide-2-[3-Carboxy-3-(Methylammonio)Propyl]-L-Histidine + S-Adenosyl-L-homocysteine + H+ <-> Peptide-2-(3-Carboxy-3-Aminopropyl)-L-Histidine + S-Adenosyl-L-methionine in the cytosol. S-Adenosyl-L-Methionine:2- (3-Carboxy-3-Aminopropyl)-L-Histidine Methyltransferase (EC 2.1.1.98), encoded by WP_000068738.1. Rhea 36422; KEGG R04481.
- 2-Oxocarboxylate + H+ <-> Aldehyde + CO2 in the cytosol. 2-Oxo-acid carboxy-lyase, encoded by SA28_RS17980.
- Primary alcohol + NAD+ <-> Aldehyde + H+ + NADH in the cytosol. primary_alcohol:NAD+ oxidoreductase, encoded by WP_000864936.1 or WP_000152567.1 or SA28_RS20840 or SA28_RS25600 or SA28_RS15010.
- 2-Hydroxymethylnaphthalene + NAD+ <-> 2-Naphthaldehyde + H+ + NADH in the cytosol. alcohol:NAD+ oxidoreductase, encoded by WP_000152567.1 or WP_000864936.1 or SA28_RS15010 or SA28_RS20840 or SA28_RS25600.
- 1-Hydroxymethylnaphthalene + NAD+ <-> 1-Naphthaldehyde + H+ + NADH in the cytosol. alcohol:NAD+ oxidoreductase, encoded by SA28_RS20840 or SA28_RS25600 or SA28_RS15010 or WP_000152567.1 or WP_000864936.1.
- H2O + Phosphate monoester <-> H+ + alcohol + phosphate in the cytosol. Orthophosphoric-monoester phosphohydrolase (alkaline optimum), encoded by WP_000985574.1 or WP_000217910.1.
- NAD+ + Peptide diphthamide <-> H+ + Nicotinamide + Peptide N-(ADP-D-ribosyl)diphthamide in the cytosol. NAD+:peptide-diphthamide N-(ADP-D-ribosyl)transferase, encoded by SA28_RS22240 or WP_000477840.1.
- [Acetyl-CoA carboxylase] phosphate + H2O <-> [Acetyl-CoA carboxylase] + H+ + phosphate in the cytosol. [Acetyl-CoA carboxylase] phosphate phosphohydrolase, encoded by WP_000482226.1.
- Hydrogen peroxide + methanol -> formaldehyde + 2 H2O in the cytosol. Peroxidase (Multiple Substrates) (EC 1.11.1.21, 1.11.1.6, 1.11.1.7), encoded by (WP_000019105.1 or SA28_RS15820 or SA28_RS20010) or (WP_000244731.1 or SA28_RS20010). Rhea 30694; KEGG R00602; MetaNetX MNXR103159.
- Secondary alcohol + NAD+ <-> H+ + Ketone + NADH in the cytosol. Secondary_alcohol:NAD+ oxidoreductase, encoded by SA28_RS15010 or SA28_RS20840 or SA28_RS25600 or WP_000152567.1 or WP_000864936.1.

Genes: WP_001092269.1, SA28_RS20045, WP_000789870.1, SA28_RS18520, WP_001219244.1, SA28_RS10475, WP_000357288.1, SA28_RS24455, WP_000651591.1, WP_000969432.1, WP_000861341.1, SA28_RS23095, WP_000068738.1, SA28_RS17980, WP_000152567.1, WP_000864936.1, SA28_RS15010, SA28_RS20840, SA28_RS25600, WP_000985574.1, WP_000217910.1, SA28_RS22240, WP_000477840.1, WP_000482226.1, WP_000019105.1, SA28_RS15820, SA28_RS20010, WP_000244731.1